Pyrimidine metabolism in Arabidopsis thaliana
Subsystem of Model Exported from COBRA Toolbox (emilpaulitz/PCM), a genome-scale metabolic model of Arabidopsis thaliana. It holds 63 reactions and 10 genes.

1. carbamoyl-phosphate:L-aspartate carbamoyltransferase, EC 2.1.3.2
   Aspartate + Carbamoyl phosphate + 0.254043 prot_P49077 => Orthophosphate + H+, proton + N-Carbamoyl-L-aspartate  (chloroplast)
   Genes: PYRB

2. 3-ureidopropanoate amidohydrolase, EC 3.5.1.6
   H2O, water + H+, proton + 3-Ureidopropionate + 0.306794 prot_standard => beta-Alanine + CO2, carbon dioxide + Ammonia  (chloroplast)
   Note: Evidence and GPR from Uniprot or BRENDA

3. 5,6-Dihydrouracil:NADP+ oxidoreductase (reversible), EC 1.3.1.2
   NADPH + H+, proton + Uracil + 8.13316 prot_Q9LVI9 => NADP+ + 5,6-Dihydrouracil  (chloroplast)
   Genes: PYD1

4. 5,6-Dihydrouracil:NADP+ oxidoreductase, EC 1.3.1.2
   NADP+ + 5,6-Dihydrouracil + 32.5326 prot_Q9LVI9 => NADPH + H+, proton + Uracil  (chloroplast)
   Genes: PYD1

5. uracil hydro-lyase (adding D-ribose 5-phosphate;pseudouridine-5'-phosphate-forming), EC 4.2.1.70
   2 H+, proton + D-Ribose 5-phosphate + Uracil + 0.306794 prot_standard => H2O, water + Pseudouridine 5'-phosphate  (chloroplast)
   Note: Evidence and GPR from Uniprot or BRENDA

6. cytidine-5'-monophosphate phosphohydrolase, EC 3.1.3.5, 3.1.3.91
   H2O, water + Cytidine 5-monophosphate + 0.306794 prot_standard => Orthophosphate + Cytidine  (chloroplast)
   Note: Evidence and GPR from Uniprot or BRENDA

7. ATP:cytidine 5'-phosphotransferase, EC 2.7.1.213, 2.7.1.48
   Adenosine 5-triphosphate + Cytidine + 0.0537798 prot_Q9LK34 => Adenosine 5-diphosphate + H+, proton + Cytidine 5-monophosphate  (chloroplast)
   Genes: UKL2
   Note: Imported from aragem model, gpr from Uniprot

8. ATP:UMP phosphotransferase (reversible), EC 2.7.4.14, 2.7.4.22
   Adenosine 5-diphosphate + Uridine diphosphate + 1.17539 prot_Q9LSA9 => Adenosine 5-triphosphate + Uridine 5-phosphate  (chloroplast)
   Genes: AT3G18680

9. ATP:UDP phosphotransferase, EC 2.7.4.6
   Adenosine 5-triphosphate + Uridine diphosphate + 0.00342846 prot_O49203 => Adenosine 5-diphosphate + Uridine triphosphate  (chloroplast)
   Genes: NDPK3

10. ATP:CMP phosphotransferase (reversible), EC 2.7.4.14, 2.7.4.25
   Adenosine 5-diphosphate + CDP + 0.306794 prot_standard => Adenosine 5-triphosphate + Cytidine 5-monophosphate  (chloroplast)
   Note: Imported from aragem model, gpr from Uniprot

11. ATP:UDP phosphotransferase, EC 2.7.4.6
   Adenosine 5-triphosphate + Uridine diphosphate + 0.00692779 prot_F4JPD8 => Adenosine 5-diphosphate + Uridine triphosphate  (chloroplast)
   Genes: AT4G23895

12. ATP:dTDP phosphotransferase (reversible), EC 2.7.4.6
   Adenosine 5-diphosphate + dTTP + 0.00342846 prot_O49203 => Adenosine 5-triphosphate + H+, proton + dTDP  (chloroplast)
   Genes: NDPK3

13. ATP:UDP phosphotransferase, EC 2.7.4.6
   Adenosine 5-triphosphate + Uridine diphosphate + 0.00343365 prot_Q8LAH8 => Adenosine 5-diphosphate + Uridine triphosphate  (chloroplast)
   Genes: AT4G23900

14. ATP:dTDP phosphotransferase (reversible), EC 2.7.4.6
   Adenosine 5-diphosphate + dTTP + 0.00343365 prot_Q8LAH8 => Adenosine 5-triphosphate + H+, proton + dTDP  (chloroplast)
   Genes: AT4G23900

15. ATP:UDP phosphotransferase, EC 2.7.4.6
   Adenosine 5-triphosphate + Uridine diphosphate + 0.00340394 prot_O64903 => Adenosine 5-diphosphate + Uridine triphosphate  (chloroplast)
   Genes: NDPK2

16. ATP:dTDP phosphotransferase (reversible), EC 2.7.4.6
   Adenosine 5-diphosphate + dTTP + 0.00340394 prot_O64903 => Adenosine 5-triphosphate + H+, proton + dTDP  (chloroplast)
   Genes: NDPK2

17. ATP:UMP phosphotransferase, EC 2.7.4.14, 2.7.4.22
   Adenosine 5-triphosphate + Uridine 5-phosphate + 1.17539 prot_Q9LSA9 => Adenosine 5-diphosphate + Uridine diphosphate  (chloroplast)
   Genes: AT3G18680

18. ATP:dCDP phosphotransferase (reversible), EC 2.7.4.6
   Adenosine 5-diphosphate + dCTP + 0.00342846 prot_O49203 => Adenosine 5-triphosphate + H+, proton + dCDP  (chloroplast)
   Genes: NDPK3

19. ATP:CMP phosphotransferase, EC 2.7.4.14, 2.7.4.25
   Adenosine 5-triphosphate + Cytidine 5-monophosphate + 0.306794 prot_standard => Adenosine 5-diphosphate + CDP  (chloroplast)
   Note: Imported from aragem model, gpr from Uniprot

20. ATP:dCDP phosphotransferase (reversible), EC 2.7.4.6
   Adenosine 5-diphosphate + dCTP + 0.00343365 prot_Q8LAH8 => Adenosine 5-triphosphate + H+, proton + dCDP  (chloroplast)
   Genes: AT4G23900

21. ATP:cytidine 5'-phosphotransferase, EC 2.7.1.213, 2.7.1.48
   Adenosine 5-triphosphate + Cytidine + 0.053998 prot_Q9FKS0 => Adenosine 5-diphosphate + H+, proton + Cytidine 5-monophosphate  (chloroplast)
   Genes: UK/UPRT1
   Note: Imported from aragem model, gpr from Uniprot

22. ATP:dCDP phosphotransferase (reversible), EC 2.7.4.6
   Adenosine 5-diphosphate + dCTP + 0.00340394 prot_O64903 => Adenosine 5-triphosphate + H+, proton + dCDP  (chloroplast)
   Genes: NDPK2

23. ATP:CDP phosphotransferase, EC 2.7.4.6
   Adenosine 5-triphosphate + CDP + 0.00342846 prot_O49203 => Adenosine 5-diphosphate + Cytidine triphosphate  (chloroplast)
   Genes: NDPK3

24. ATP:dUDP phosphotransferase (reversible), EC 2.7.4.6
   Adenosine 5-diphosphate + dUTP + 0.00342846 prot_O49203 => Adenosine 5-triphosphate + dUDP  (chloroplast)
   Genes: NDPK3

25. ATP:CDP phosphotransferase, EC 2.7.4.6
   Adenosine 5-triphosphate + CDP + 0.00692779 prot_F4JPD8 => Adenosine 5-diphosphate + Cytidine triphosphate  (chloroplast)
   Genes: AT4G23895

26. ATP:dUDP phosphotransferase (reversible), EC 2.7.4.6
   Adenosine 5-diphosphate + dUTP + 0.00343365 prot_Q8LAH8 => Adenosine 5-triphosphate + dUDP  (chloroplast)
   Genes: AT4G23900

27. ATP:CDP phosphotransferase, EC 2.7.4.6
   Adenosine 5-triphosphate + CDP + 0.00343365 prot_Q8LAH8 => Adenosine 5-diphosphate + Cytidine triphosphate  (chloroplast)
   Genes: AT4G23900

28. ATP:dUDP phosphotransferase (reversible), EC 2.7.4.6
   Adenosine 5-diphosphate + dUTP + 0.00340394 prot_O64903 => Adenosine 5-triphosphate + dUDP  (chloroplast)
   Genes: NDPK2

29. ATP:CDP phosphotransferase, EC 2.7.4.6
   Adenosine 5-triphosphate + CDP + 0.00340394 prot_O64903 => Adenosine 5-diphosphate + Cytidine triphosphate  (chloroplast)
   Genes: NDPK2

30. ATP:uridine 5'-phosphotransferase, EC 2.7.1.213, 2.7.1.48
   Adenosine 5-triphosphate + Uridine + 0.0537798 prot_Q9LK34 => Adenosine 5-diphosphate + H+, proton + Uridine 5-phosphate  (chloroplast)
   Genes: UKL2
   Note: Imported from aragem model, gpr from Uniprot

31. dCMP aminohydrolase, EC 3.5.4.12
   H2O, water + H+, proton + dCMP + 0.306794 prot_standard => dUMP + Ammonia  (chloroplast)
   Note: Evidence and GPR from Uniprot or BRENDA

32. 5,10-methylenetetrahydrofolate,NADPH:dUMP C-methyltransferase, EC 2.1.1.148
   NADPH + H+, proton + 5,10-Methylenetetrahydrofolate + dUMP + 0.306794 prot_standard => NADP+ + 5,6,7,8-Tetrahydrofolate + dTMP  (chloroplast)
   Note: Evidence and GPR from Uniprot or BRENDA

33. ATP:dTMP phosphotransferase, EC 2.7.4.12, 2.7.4.9
   Adenosine 5-triphosphate + H+, proton + dTMP + 0.306794 prot_standard => Adenosine 5-diphosphate + dTDP  (chloroplast)
   Note: Imported from aragem model, gpr from Uniprot

34. ATP:dTDP phosphotransferase, EC 2.7.4.6
   Adenosine 5-triphosphate + H+, proton + dTDP + 0.0486281 prot_O49203 => Adenosine 5-diphosphate + dTTP  (chloroplast)
   Genes: NDPK3

35. ATP:dTDP phosphotransferase, EC 2.7.4.6
   Adenosine 5-triphosphate + H+, proton + dTDP + 0.0487018 prot_Q8LAH8 => Adenosine 5-diphosphate + dTTP  (chloroplast)
   Genes: AT4G23900

36. ATP:dTDP phosphotransferase, EC 2.7.4.6
   Adenosine 5-triphosphate + H+, proton + dTDP + 0.0482804 prot_O64903 => Adenosine 5-diphosphate + dTTP  (chloroplast)
   Genes: NDPK2

37. cytidine aminohydrolase, EC 3.5.4.5
   H2O, water + H+, proton + Cytidine + 0.306794 prot_standard => Uridine + Ammonia  (chloroplast)
   Note: Evidence and GPR from Uniprot or BRENDA

38. ATP:uridine 5'-phosphotransferase, EC 2.7.1.213, 2.7.1.48
   Adenosine 5-triphosphate + Uridine + 0.053998 prot_Q9FKS0 => Adenosine 5-diphosphate + H+, proton + Uridine 5-phosphate  (chloroplast)
   Genes: UK/UPRT1
   Note: Imported from aragem model, gpr from Uniprot

39. 2'-deoxycytidine diphosphate:oxidized-thioredoxin 2'-oxidoreductase, EC 1.17.4.1
   3 H+, proton + CDP + Thioredoxin + 0.306794 prot_standard => H2O, water + Thioredoxin disulfide + dCDP  (chloroplast)
   Note: Evidence and GPR from Uniprot or BRENDA

40. uridine 5'-monophosphate phosphohydrolase, EC 3.1.3.5
   H2O, water + Uridine 5-phosphate + 0.306794 prot_standard => Orthophosphate + Uridine  (chloroplast)
   Note: Evidence and GPR from Uniprot or BRENDA

41. GTP:uridine 5'-phosphotransferase, EC 2.7.1.48
   Uridine + Guanosine triphosphate + 4.70573 prot_Q9LK34 => H+, proton + Uridine 5-phosphate + Guanosine diphosphate  (chloroplast)
   Genes: UKL2
   Note: Imported from aragem model, gpr from Uniprot

42. ATP:deoxyuridine 5'-phosphotransferase, EC 2.7.1.145, 2.7.1.21
   Adenosine 5-triphosphate + H+, proton + Deoxyuridine + 0.306794 prot_standard => Adenosine 5-diphosphate + dUMP  (chloroplast)
   Note: Imported from aragem model, gpr from Uniprot

43. dUTP nucleotidohydrolase, EC 3.6.1.23
   H2O, water + H+, proton + dUTP + 0.306794 prot_standard => Diphosphate, Pyrophosphate + dUMP  (chloroplast)
   Note: Evidence and GPR from Uniprot or BRENDA

44. UMP:diphosphate phospho-alpha-D-ribosyltransferase, EC 2.4.2.9
   Diphosphate, Pyrophosphate + Uridine 5-phosphate + 1.46607 prot_Q9M336 => 5-Phosphoribosyl 1-pyrophosphate + Uracil  (chloroplast)
   Genes: UPP

45. UMP:diphosphate phospho-alpha-D-ribosyltransferase (reversible), EC 2.4.2.9
   5-Phosphoribosyl 1-pyrophosphate + Uracil + 1.46607 prot_Q9M336 => Diphosphate, Pyrophosphate + Uridine 5-phosphate  (chloroplast)
   Genes: UPP

46. ATP:dCDP phosphotransferase, EC 2.7.4.6
   Adenosine 5-triphosphate + H+, proton + dCDP + 0.0674371 prot_O49203 => Adenosine 5-diphosphate + dCTP  (chloroplast)
   Genes: NDPK3

47. dCTP aminohydrolase, EC 3.5.4.13
   H2O, water + dCTP + 0.306794 prot_standard => 3 H+, proton + dUTP + Ammonia  (chloroplast)
   Note: Evidence and GPR from Uniprot or BRENDA

48. ATP:dCDP phosphotransferase, EC 2.7.4.6
   Adenosine 5-triphosphate + H+, proton + dCDP + 0.0675393 prot_Q8LAH8 => Adenosine 5-diphosphate + dCTP  (chloroplast)
   Genes: AT4G23900

49. ATP:dCDP phosphotransferase, EC 2.7.4.6
   Adenosine 5-triphosphate + H+, proton + dCDP + 0.0669549 prot_O64903 => Adenosine 5-diphosphate + dCTP  (chloroplast)
   Genes: NDPK2

50. deoxycytidine aminohydrolase, EC 3.5.4.5
   H2O, water + H+, proton + Deoxycytidine + 0.306794 prot_standard => Deoxyuridine + Ammonia  (chloroplast)
   Note: Evidence and GPR from Uniprot or BRENDA

51. ATP:pseudouridine 5'-phosphotransferase, EC 2.7.1.83
   Adenosine 5-triphosphate + H+, proton + Pseudouridine + 0.306794 prot_standard => Adenosine 5-diphosphate + Pseudouridine 5'-phosphate  (chloroplast)
   Note: Evidence and GPR from Uniprot or BRENDA

52. uracil hydro-lyase (adding D-ribose 5-phosphate;pseudouridine-5'-phosphate-forming) (reversible), EC 4.2.1.70
   H2O, water + Pseudouridine 5'-phosphate + 0.306794 prot_standard => 2 H+, proton + D-Ribose 5-phosphate + Uracil  (chloroplast)
   Note: Evidence and GPR from Uniprot or BRENDA

53. UTP:formate 2'-oxidoreductase, EC 1.1.98.6
   Formate + Uridine triphosphate + H+, proton + 0.306794 prot_standard => H2O, water + dUTP + CO2, carbon dioxide  (chloroplast)
   Note: Evidence and GPR from Uniprot or BRENDA

54. 5,6-dihydrouracil amidohydrolase, EC 3.5.2.2
   H2O, water + 5,6-Dihydrouracil + 0.306794 prot_standard => 3-Ureidopropionate  (chloroplast)
   Note: Evidence and GPR from Uniprot or BRENDA

55. 5,6-dihydrouracil amidohydrolase (reversible), EC 3.5.2.2
   3-Ureidopropionate + 0.306794 prot_standard => H2O, water + 5,6-Dihydrouracil  (chloroplast)
   Note: Evidence and GPR from Uniprot or BRENDA

56. dUTP nucleotidohydrolase, EC 3.6.1.39
   H2O, water + dUTP + 0.306794 prot_standard => Orthophosphate + H+, proton + dUDP  (chloroplast)
   Note: Evidence and GPR from Uniprot or BRENDA

57. ATP:dUDP phosphotransferase, EC 2.7.4.6
   Adenosine 5-triphosphate + dUDP + 0.00342846 prot_O49203 => Adenosine 5-diphosphate + dUTP  (chloroplast)
   Genes: NDPK3

58. ATP:dUDP phosphotransferase, EC 2.7.4.6
   Adenosine 5-triphosphate + dUDP + 0.00343365 prot_Q8LAH8 => Adenosine 5-diphosphate + dUTP  (chloroplast)
   Genes: AT4G23900

59. ATP:dUDP phosphotransferase, EC 2.7.4.6
   Adenosine 5-triphosphate + dUDP + 0.00340394 prot_O64903 => Adenosine 5-diphosphate + dUTP  (chloroplast)
   Genes: NDPK2

60. GTP:uridine 5'-phosphotransferase, EC 2.7.1.48
   Uridine + Guanosine triphosphate + 4.72483 prot_Q9FKS0 => H+, proton + Uridine 5-phosphate + Guanosine diphosphate  (chloroplast)
   Genes: UK/UPRT1
   Note: Imported from aragem model, gpr from Uniprot

61. 2'-deoxyuridine 5'-diphosphate:oxidized-thioredoxin 2'-oxidoreductase, EC 1.17.4.1
   Uridine diphosphate + Thioredoxin + 0.306794 prot_standard => H2O, water + Thioredoxin disulfide + dUDP  (chloroplast)
   Note: Evidence and GPR from Uniprot or BRENDA

62. GTP:cytidine 5'-phosphotransferase, EC 2.7.1.48
   Cytidine + Guanosine triphosphate + 4.70573 prot_Q9LK34 => H+, proton + Cytidine 5-monophosphate + Guanosine diphosphate  (chloroplast)
   Genes: UKL2
   Note: Imported from aragem model, gpr from Uniprot

63. GTP:cytidine 5'-phosphotransferase, EC 2.7.1.48
   Cytidine + Guanosine triphosphate + 4.72483 prot_Q9FKS0 => H+, proton + Cytidine 5-monophosphate + Guanosine diphosphate  (chloroplast)
   Genes: UK/UPRT1
   Note: Imported from aragem model, gpr from Uniprot

Genes: NDPK3, AT4G23895, AT4G23900, NDPK2, AT3G18680, UKL2, UK/UPRT1, UPP, PYD1, PYRB